1338035.3 (emmamglass/Bacterial_Pathogens_GENRE_Database): Phenylalanine, tyrosine and tryptophan biosynthesis
Organism: Campylobacter jejuni 32488
18 reactions and 21 genes.
The model file names no subsystems; reactions are grouped by the subsystem or pathway that their identifiers have in BiGG, VMH, KEGG or MetaCyc, so a group may be only a fragment of its pathway.
The model names genes by KEGG entries, such as ror:RORB6_24320. These are probably homologs, not this organism's own genes.

1. L-Arogenate hydro-lyase (decarboxylating), EC 4.2.1.51, 4.2.1.91
   Pretyrosine + H+ -> L-Phenylalanine + H2O + CO2  (cytosol)
   Genes: ror:RORB6_24320 or mgry:MSR1_10190 or pub:SAR11_1068 or peg:E5R92_00700 or cjz:M635_05880

2. ATP:shikimate 3-phosphotransferase, EC 2.7.1.71
   Shikimate + ATP <-> ADP + H+ + 3-phosphoshikimate  (cytosol)
   Genes: cjl:PJ17_01880

3. 3-Phosphoshikimate 1-Carboxyvinyltransferase, EC 2.5.1.19
   Phosphoenolpyruvate + 3-phosphoshikimate -> 5-O--1-Carboxyvinyl-3-phosphoshikimate + Phosphate  (cytosol)
   Genes: cje:Cj0895c

4. Chorismate Synthase, EC 4.2.3.5
   5-O--1-Carboxyvinyl-3-phosphoshikimate -> Phosphate + Chorismate  (cytosol)
   Genes: cje:Cj1634c

5. ANS, EC 4.1.3.27
   Chorismate + L-Glutamine -> Pyruvate + Anthranilate + L-Glutamate + H+  (cytosol)
   Genes: fgu:SD28_04440 or cjj:CJJ81176_0370 or cje:Cj0345

6. ANPRT, EC 2.4.2.18
   Anthranilate + PRPP -> PPi + H+ + N-5-phosphoribosyl-anthranilate  (cytosol)
   Genes: cjj:CJJ81176_0370 or daa:AKL17_1428

7. Pra Isomerase, EC 5.3.1.24
   N-5-phosphoribosyl-anthranilate <-> 1-(2-carboxyphenylamino)-1-deoxyribulose 5-phosphate  (cytosol)
   Genes: cje:Cj0347

8. 1-(2-Carboxyphenylamino)-1-deoxy-D-ribulose-5-phosphate, EC 4.1.1.48
   H+ + 1-(2-carboxyphenylamino)-1-deoxyribulose 5-phosphate -> H2O + CO2 + Indoleglycerol phosphate  (cytosol)
   Genes: cje:Cj0498

9. (1S,2R)-1-C-(Indol-3-Yl)Glycerol 3-Phosphate D-Glyceraldehyde-3-Phosphate-Lyase, EC 4.1.2.8, 4.2.1.20
   Indoleglycerol phosphate <-> indol + Glyceraldehyde3-phosphate  (cytosol)
   Genes: cje:Cj0348 or cje:Cj0349

10. L-Serine hydro-lyase (adding indoleglycerol-phosphate), EC 4.2.1.122, 4.2.1.20
   L-Serine + indol -> L-Tryptophan + H2O  (cytosol)
   Genes: cje:Cj0348 or cje:Cj0349

11. Chorismate Pyruvate-Lyase (Amino-Accepting; Anthranilate-Forming), EC 4.1.3.27
   NH3 + Chorismate -> H2O + Pyruvate + H+ + Anthranilate  (cytosol)
   Genes: fgu:SD28_04440 or cjj:CJJ81176_0370 or cje:Cj0345

12. Chorismate Mutase, EC 5.4.99.5
   Chorismate -> Prephenate  (cytosol)
   Genes: cjz:M635_05880

13. Prephenate Dehydratase, EC 4.2.1.51, 4.2.1.91
   Prephenate + H+ -> Phenylpyruvate + H2O + CO2  (cytosol)
   Genes: ror:RORB6_24320 or mgry:MSR1_10190 or pub:SAR11_1068 or peg:E5R92_00700 or cjz:M635_05880

14. Prephenate Dehydrogenase, EC 1.3.1.12
   NAD + Prephenate -> NADH + CO2 + p-hydroxyphenylpyruvate  (cytosol)
   Genes: cju:C8J_0123

15. Dahpsyn-Rxn.N, EC 2.5.1.54, 4.1.2.15
   H2O + Phosphoenolpyruvate + D-Erythrose4-phosphate -> Phosphate + DAHP  (cytosol)
   Genes: cje:Cj0716

16. 3-Dehydroquinate-Synthase-Rxn.D, EC 4.2.3.4
   DAHP -> 5-Dehydroquinate + Phosphate  (cytosol)
   Genes: cjz:M635_00505

17. 3-DEHYDROQUINATE-DEHYDRATASE-RXN, EC 4.2.1.10
   5-Dehydroquinate <-> H2O + 3-Dehydroshikimate  (cytosol)
   Genes: cje:Cj0066c

18. Shikimate 5-Dehydrogenase, EC 1.1.1.25, 1.1.1.282
   NADP + Shikimate <-> 3-Dehydroshikimate + NADPH + H+  (cytosol)
   Genes: cji:CJSA_0378

Genes: ror:RORB6_24320, mgry:MSR1_10190, pub:SAR11_1068, peg:E5R92_00700, cjz:M635_05880, cje:Cj0895c, cje:Cj0347, cje:Cj0348, cje:Cj0349, fgu:SD28_04440, cjj:CJJ81176_0370, cje:Cj0345, cjl:PJ17_01880, cje:Cj0498, cjz:M635_00505, cje:Cj0716, daa:AKL17_1428, cju:C8J_0123, cje:Cj1634c, cji:CJSA_0378, cje:Cj0066c